Cardiolipin Biosynthesis CL(10:0/14:1(11Z)/16:0/22:1(11Z)) (SMP0003530, PW004328)

Organism: Saccharomyces cerevisiae
Category: Metabolite Pathway / Metabolic

Summary
The biosynthesis of cardiolipin (CL) begins in the endoplasmic reticulum. Glycerone phosphate interacts with an NADPH resulting in the release of NADP and glycerol 3-phosphate. Glycerol 3-phosphate reacts with glycerol-3-phosphate O-acyltransferase resulting in the release of 1-acyl-sn-glycerol 3-phosphate (lysophosphatidic acid or LysoPA). The resulting compound reacts with an acyl-CoA via lysophosphatidate acyltransferase, resulting in the release of a phosphatidic acid (PA or 1,2-diacyl-sn-glycerol 3-phosphate). Phosphatidic acid is transported to the mitochondrial outer membrane. Once in, it gets transported into the mitochondrial inner membrane. The phosphatidic acid reacts with cytidine triphosphate through a phosphatidate cytidyltransferase resulting in the release of a CDP-diacylglycerol (CDP-DG). The resulting compound reacts with a glycerol 3-phosphate through a CDP-diacylglycerol-glycerol-3-phosphate 3-phosphatidyltransferase resulting in the release of cytidine monophosphate and phosphatidylglycerophosphate (PGP). PGP reacts with phosphatidylglycerophosphatase GEP4 resulting in the release of phosphatidylglycerol (PG). PG reacts with a CDP-DG through a cardiolipin synthase resulting in the release of CL and cytidine monophosphate. Cardiolipin remodelling begins with the removal of an acyl chain to form 1-monolysocardiolipin (1-MLCL) via the lipase Cld1p. This is followed by the enzyme Taz1p transferring an acyl chain from a phospholipid (e.g. phosphatidylcholine) to reform cardiolipin.

Proteins
Glycerol-3-phosphate O-acyltransferase 2 (GPT2, P36148); Glycerol-3-phosphate O-acyltransferase 1 (SCT1, P32784); acyl-CoA:lyso-phospholipid acyltransferase (ALE1, Q08548); Probable 1-acyl-sn-glycerol-3-phosphate acyltransferase (SLC1, P33333); Lipase 4 (TGL4, P36165); Lysophosphatidic acid:oleoyl-CoA acyltransferase 1 (LOA1, Q06508); Lipase 5 (TGL5, Q12043); CDP-diacylglycerol--glycerol-3-phosphate 3-phosphatidyltransferase (PGS1, P25578); Phosphatidate cytidylyltransferase, mitochondrial (TAM41, P53230); Phosphatidylglycerophosphatase GEP4, mitochondrial (GEP4, P38812); Protein UPS1, mitochondrial (UPS1, Q05776); Mitochondrial distribution and morphology protein 34 (MDM34, P53083); Phosphatidate cytidylyltransferase (CDS1, P38221); Mitochondrial distribution and morphology protein 35 (MDM35, O60200); Maintenance of mitochondrial morphology protein 1 (MMM1, P41800); Mitochondrial distribution and morphology protein 10 (MDM10, P18409); Mitochondrial distribution and morphology protein 12 (MDM12, Q92328); Cardiolipin synthase (CMP-forming) (CRD1, Q07560); lipase Cldp1 (CENPK1137D_3078, N1P9W4); transacylase Taz1p (CENPK1137D_1833, N1NWI7)

Metabolites
(2E)-Hexadecenoyl-CoA; 1-MLCL(0:0/16:0/16:0/16:0); 1-palmitoylglycerol 3-phosphate; 2-MLCL(16:0/16:0/16:0/0:0); CDP-DG(10:0/14:1(11Z)); CDP-DG(16:0/16:0); CL(10:0/14:1(11Z)/16:0/22:1(11Z)); Coenzyme A; Cytidine monophosphate; Cytidine triphosphate; Glycerol 3-phosphate; Glycerone phosphate; Hydrogen Ion; NADP; NADPH; PA(10:0/14:1(11Z)); PG(16:0/16:0); PGP(16:0/16:0); Palmityl-CoA; Phosphate; Pyrophosphate; Water

Steps
1. Hydrogen Ion + Glycerone phosphate + NADPH => NADP + Glycerol 3-phosphate
2. (2E)-Hexadecenoyl-CoA + Glycerol 3-phosphate => Coenzyme A + 1-palmitoylglycerol 3-phosphate; enzyme: Glycerol-3-phosphate O-acyltransferase (GPT2, SCT1)
3. Palmityl-CoA + 1-palmitoylglycerol 3-phosphate => Coenzyme A + PA(10:0/14:1(11Z)); enzyme: oleoyl-CoA: lysophosphatidate acyltransferase (LOA1, ALE1, TGL4, SLC1, TGL5)
4. Transport: PA(10:0/14:1(11Z)) [Endoplasmic Reticulum] => PA(10:0/14:1(11Z)) [Mitochondrial Outer Membrane]; transporter: ERMES COMPLEX (MMM1, MDM12, MDM10, MDM34)
5. Transport: PA(10:0/14:1(11Z)) [Mitochondrial Outer Membrane] => PA(10:0/14:1(11Z)) [Inner Membrane]; transporter: Ups1/Mdm35p heterodimer (UPS1, MDM35)
6. Cytidine triphosphate + Hydrogen Ion + PA(10:0/14:1(11Z)) => CDP-DG(10:0/14:1(11Z)) + Pyrophosphate; enzyme: Phosphatidate cytidylyltransferase (CDS1, TAM41); EC 2.7.7.41
7. CDP-DG(10:0/14:1(11Z)) + Glycerol 3-phosphate => Cytidine monophosphate + PGP(16:0/16:0) + Hydrogen Ion; enzyme: CDP-diacylglycerol--glycerol-3-phosphate 3-phosphatidyltransferase (PGS1); EC 2.7.8.5
8. Water + PGP(16:0/16:0) => PG(16:0/16:0) + Phosphate; enzyme: Phosphatidylglycerophosphatase GEP4, mitochondrial (GEP4); EC 3.1.3.27
9. PG(16:0/16:0) + CDP-DG(16:0/16:0) => Cytidine monophosphate + Hydrogen Ion + CL(10:0/14:1(11Z)/16:0/22:1(11Z)); enzyme: Cardiolipin synthase (CMP-forming) (CRD1); EC 2.7.8.41
10. CL(10:0/14:1(11Z)/16:0/22:1(11Z)) => CL(10:0/14:1(11Z)/16:0/22:1(11Z)) (the change is not specified)
11. CL(10:0/14:1(11Z)/16:0/22:1(11Z)) => 1-MLCL(0:0/16:0/16:0/16:0); enzyme: lipase Cldp1 (CENPK1137D_3078)
12. 1-MLCL(0:0/16:0/16:0/16:0) => 2-MLCL(16:0/16:0/16:0/0:0)
13. 2-MLCL(16:0/16:0/16:0/0:0) => 2-MLCL(16:0/16:0/16:0/0:0) (the change is not specified)
14. 2-MLCL(16:0/16:0/16:0/0:0) => CL(10:0/14:1(11Z)/16:0/22:1(11Z)); enzyme: transacylase Taz1p (CENPK1137D_1833)

References
PMID 8196651, PMID 7961476, PMID 15210723, PMID 7476212, PMID 8789261, PMID 9169874, PMID 11544256, PMID 8196765, PMID 24374639, PMID 7608137, PMID 1332308, PMID 8972579, PMID 8203164